# Cardiolipin Biosynthesis CL(22:6(4Z,7Z,10Z,13Z,16Z,19Z)/16:1(9Z)/14:0/20:3(11Z,14Z,17Z)) (SMP0317167)

Organism: Mus musculus
Category: Metabolite Pathway / Metabolic

## Description
Cardiolipin (CL) is an important component of the inner mitochondrial membrane where it constitutes about 20% of the total lipid composition. It is essential for the optimal function of numerous enzymes that are involved in mitochondrial energy metabolism (Wikipedia). Cardiolipin biosynthesis occurs mainly in the mitochondria, but there also exists an alternative synthesis route for CDP-diacylglycerol that takes place in the endoplasmic reticulum. This second route may supplement this pathway. All membrane-localized enzymes are coloured dark green in the image. First, dihydroxyacetone phosphate (or glycerone phosphate) from glycolysis is used by the cytosolic enzyme glycerol-3-phosphate dehydrogenase [NAD(+)] to synthesize sn-glycerol 3-phosphate. Second, the mitochondrial outer membrane enzyme glycerol-3-phosphate acyltransferase esterifies an acyl-group to the sn-1 position of sn-glycerol 3-phosphate to form 1-acyl-sn-glycerol 3-phosphate (lysophosphatidic acid or LPA). Third, the enzyme 1-acyl-sn-glycerol-3-phosphate acyltransferase converts LPA into phosphatidic acid (PA or 1,2-diacyl-sn-glycerol 3-phosphate) by esterifying an acyl-group to the sn-2 position of the glycerol backbone. PA is then transferred to the inner mitochondrial membrane to continue cardiolipin synthesis. Fourth, magnesium-dependent phosphatidate cytidylyltransferase catalyzes the conversion of PA into CDP-diacylglycerol. Fifth, CDP-diacylglycerol--glycerol-3-phosphate 3-phosphatidyltransferase synthesizes phosphatidylglycerophosphate (PGP). Sixth, phosphatidylglycerophosphatase and protein-tyrosine phosphatase dephosphorylates PGP to form phosphatidylglycerol (PG). Last, cardiolipin synthase catalyzes the synthesis of cardiolipin by transferring a phosphatidyl group from a second CDP-diacylglycerol to PG. It requires a divalent metal cation cofactor.

## Reactions among these elements
1. Dihydroxyacetone phosphate + NADH => Glycerol 3-phosphate + NAD; enzyme: Glycerol-3-phosphate dehydrogenase [NAD(+)], cytoplasmic (Gpd1)
2. Docosahexaenoyl-CoA + Glycerol 3-phosphate => Coenzyme A + LysoPA(22:6(4Z,7Z,10Z,13Z,16Z,19Z)/0:0); enzyme: Glycerol-3-phosphate acyltransferase (Gpam)
3. LysoPA(22:6(4Z,7Z,10Z,13Z,16Z,19Z)/0:0) + Palmitoleyl-CoA => PA(22:6(4Z,7Z,10Z,13Z,16Z,19Z)/16:1(9Z)) + Coenzyme A; enzyme: 1-Acyl-sn-glycerol-3-phosphate acyltransferase epsilon (Agpat5)
4. Cytidine triphosphate + PA(22:6(4Z,7Z,10Z,13Z,16Z,19Z)/16:1(9Z)) => Pyrophosphate + CDP-DG(22:6(4Z,7Z,10Z,13Z,16Z,19Z)/16:1(9Z)); enzyme: Phosphatidate cytidylyltransferase 2 (Cds2)
5. CDP-DG(22:6(4Z,7Z,10Z,13Z,16Z,19Z)/16:1(9Z)) + Glycerol 3-phosphate => PGP(22:6(4Z,7Z,10Z,13Z,16Z,19Z)/16:1(9Z)) + Cytidine monophosphate; enzyme: CDP-diacylglycerol--glycerol-3-phosphate 3-phosphatidyltransferase, mitochondrial (Pgs1)

## Proteins
Glycerol-3-phosphate dehydrogenase [NAD(+)], cytoplasmic (Gpd1, P13707); Glycerol-3-phosphate dehydrogenase [NAD(+)], cytoplasmic (Gpd1, Q5DTS5); 1-Acyl-sn-glycerol-3-phosphate acyltransferase epsilon (Agpat5, Q9D1E8); 1-acyl-sn-glycerol-3-phosphate acyltransferase epsilon (Agpat5, Q8CGN6); Phosphatidate cytidylyltransferase 2 (Cds2, Q99L43); Phosphatidate cytidylyltransferase 2 (Cds2, Q6NSU1); CDP-diacylglycerol--glycerol-3-phosphate 3-phosphatidyltransferase, mitochondrial (Pgs1, Q8BHF7); CDP-diacylglycerol--glycerol-3-phosphate 3-phosphatidyltransferase, mitochondrial (Pgs1, Q8R4R7); Phosphatidylglycerophosphatase and protein-tyrosine phosphatase 1 (Ptpmt1, Q66GT5); Phosphatidylglycerophosphatase and protein-tyrosine phosphatase 1 (Ptpmt1, Q9D622); Glycerol-3-phosphate acyltransferase; Cardiolipin synthase

## Genes in the diagram
Gpam, Crls1

## Metabolites
CDP-DG(22:6(4Z,7Z,10Z,13Z,16Z,19Z)/16:1(9Z)); Coenzyme A; Cytidine monophosphate; Cytidine triphosphate; Dihydroxyacetone phosphate; Docosahexaenoyl-CoA; Glycerol 3-phosphate; Hydrogen Ion; LysoPA(22:6(4Z,7Z,10Z,13Z,16Z,19Z)/0:0); NAD; NADH; PA(22:6(4Z,7Z,10Z,13Z,16Z,19Z)/16:1(9Z)); Palmitoleyl-CoA; PG(16:0/16:0); PGP(22:6(4Z,7Z,10Z,13Z,16Z,19Z)/16:1(9Z)); Phosphate; Pyrophosphate; Water

## References
PMID 3027100, PMID 3755721, PMID 3015943, PMID 1721057, PMID 16682971, PMID 16141072